AGORA 1.03 Prevotella salivae DSM 15606: Aminosugar metabolism
Organism: Prevotella salivae DSM 15606
10 reactions and 15 genes.

1. N-Acetylneuraminate lyase, EC 4.1.3.3
   N-acetylneuraminate → N-acetyl-D-mannosamine + pyruvate  (cytosol)
   Genes: 888832.3.peg.1625

2. N-Acetylglucosamine 2-Epimerase, EC 5.1.3.8
   N-acetyl-D-glucosamine ⇌ N-acetyl-D-mannosamine  (cytosol)
   Genes: 888832.3.peg.1624 or 888832.3.peg.2154

3. UDP-N-acetyl-D-glucosamine 2-epimerase (Hydrolysis), EC 3.2.1.183, 5.1.3.14, 5.1.3.7
   H2O + UDP-N-acetyl-alpha-D-glucosamine(2-) ⇌ N-acetyl-D-mannosamine + H+ + UDP  (cytosol)
   Genes: 888832.3.peg.1789

4. Hexosaminidase, EC 3.2.1.52
   N,N-diacetylchitobiose + H2O ⇌ 2 N-acetyl-D-glucosamine  (cytosol)
   Genes: 888832.3.peg.1151 or 888832.3.peg.1565 or 888832.3.peg.1571 or 888832.3.peg.518

5. Glucosamine-6-Phosphate Deaminase, EC 3.5.99.6
   D-Glucosamine 6-phosphate + H2O → D-Fructose 6-phosphate + Ammonium  (cytosol)
   Genes: 888832.3.peg.1558 and 888832.3.peg.1559

6. UDP-N-acetylglucosamine 2-epimerase, EC 5.1.3.14
   UDP-N-acetyl-alpha-D-glucosamine(2-) ⇌ UDP-N-acetyl-D-mannosamine  (cytosol)
   Genes: 888832.3.peg.1789

7. beta-1,4-N-acetylmannosaminyltransferase
   UDP-N-acetyl-D-mannosamine + Undecaprenyl diphospho N-acetyl-glucosamine ⇌ N-Acetyl-beta-D-mannosaminyl-1,4-N-acetyl-D- glucosaminyldiphosphoundecaprenol + H+ + UDP  (cytosol)
   Genes: 888832.3.peg.2355

8. UDP-N-Acetylglucosamine 4-Epimerase, EC 5.1.3.2, 5.1.3.7
   UDP-N-acetyl-alpha-D-glucosamine(2-) ⇌ UDP-N-acetyl-D-galactosamine(2-)  (cytosol)
   Genes: 888832.3.peg.2115

9. UDP-N-acetylglucosamine acyltransferase, EC 2.3.1.129
   (R)-3-Hydroxytetradecanoyl-[acyl-carrier protein] + UDP-N-acetyl-alpha-D-glucosamine(2-) ⇌ acyl carrier protein + UDP-3-O-(3-hydroxytetradecanoyl)-N-acetylglucosamine  (cytosol)
   Genes: 888832.3.peg.2240 or 888832.3.peg.326

10. UDP-N-acetylglucosamine 1-carboxyvinyltransferase (EC 2.5.1.7)
   Phosphoenolpyruvate + UDP-N-acetyl-alpha-D-glucosamine(2-) ⇌ phosphate + UDP-N-acetyl-3-O-(1-carboxyvinyl)-D-glucosamine  (cytosol)
   Genes: 888832.3.peg.1104